One subsystem of iAH991_rebuilt (Unsaif/metabolic_modelling_advancements), a genome-scale metabolic model of Bacteroides thetaiotaomicron VPI-5482: 51 reactions and 126 genes.

1. alpha-amylase, extracellular (strch1 -> strch2), EC 3.2.1.1
   8 H2O + starch, structure 1 (1,6-{7[1,4-Glc], 4[1,4-Glc]}) => 8 D-Glucose + starch, structure 2 (1,6-{2[1,4-Glc], [1,4-Glc]})  (extracellular space)
   Genes: (BT_3698 and BT_3701 and BT_3702) or (BT_0773 and BT_3701 and BT_3702) or (BT_4305 and BT_3701 and BT_3702)
   Evidence: PMID 10986238, 2722747, 8955399, 18981178, 18611383

2. oligo-1,6-glucosidase (strch2 ->strch3), extracellular, EC 3.2.1.10
   H2O + starch, structure 2 (1,6-{2[1,4-Glc], [1,4-Glc]}) => D-Glucose + Maltose  (extracellular space)
   Genes: BT_3299
   Evidence: PMID 10986238, 2722747, 8955399, 18981178, 18611383

3. alpha-glucosidase, extracellular, EC 3.2.1.20
   H2O + Maltose => 2 D-Glucose  (extracellular space)
   Genes: BT_3704 or BT_3703
   Evidence: PMID 18981178, 18611383, 10986238

4. starch hydrolysis by alpha-1,4-amylase and alpha-1,6 pullulanase, EC 3.2.1.1
   499 H2O + starch n=1200 repeat units (300 repeat units amylose, 900 repeat units amylopectin, corresponds to potatoe starch) => 100 D-Glucose + 100 Maltose + 300 Maltotriose  (extracellular space)
   Genes: (BT_3698 and BT_3701 and BT_3702) or (BT_0773 and BT_3701 and BT_3702) or (BT_4305 and BT_3701 and BT_3702)
   Evidence: PMID 10986238, 2722747, 8955399, 18981178, 18611383

5. Maltodextrin glucosidase (maltotriose), extracellular, EC 3.2.1.1
   H2O + Maltotriose => D-Glucose + Maltose  (extracellular space)
   Genes: BT_3703 or BT_3704
   Evidence: PMID 10986238, 2722747, 18981178, 18611383

6. amylose hydrolysis by alpha-1,4-amylase, EC 3.2.1.1
   199 H2O + amylose (n=300 repeat units, alpha-1,4-glc) => 100 D-Glucose + 100 Maltose  (extracellular space)
   Genes: (BT_3698 and BT_3701 and BT_3702) or (BT_0773 and BT_3701 and BT_3702) or (BT_4305 and BT_3701 and BT_3702)
   Evidence: PMID 10986238, 2722747, 8955399, 18981178, 18611383

7. arabinotriose arabinosidase, EC 3.2.1.55
   2 H2O + Arabinotriose => 3 L-Arabinose  (extracellular space)
   Genes: BT_0348 or BT_3096 or BT_3657
   Evidence: PMID 21339299

8. Arabinan degradation, extracellular
   100 H2O + Arabinan, polymer of 1,5-a-L-linked arabinofuranose units substituted by 1,3 or 1,2 linked branches, MW ~ 15000 Da (REF: www.megazyme.com). Contains Arabinose: Galactose: Rhamnose: Galacturonic acid = 97: 0.4: 0.1: 2.1. -> 97 arab-L, 1 gal, 1 rmn, 2 galur <=> 97 L-Arabinose + D-Galactose + L-Rhamnose + 2 D-Galacturonate  (extracellular space)
   Genes: (BT_0360 or BT_0367 or BT_0368 or BT_0369) and (BT_4152 or BT_4667 or BT_4668) and (BT_4153 or BT_4170) and (BT_4175 or BT_4176) and ((BT_0361 and BT_0362) or (BT_4164 and BT_4165) or (BT_0363 and BT_0364) or (BT_4670 and BT_4671) or (BT_3680 and BT_3681))
   Evidence: PMID 22205877, 21339299

9. Arabinogalactan degradation by beta-galactosidase, endo-arabinofuranosidase and beta-glucuronidase, extracellular/periplasmatic
   659 H2O + Larch arabinogalactan, gal/ara 6:1, small amount of glcur, MW ~ 116000 => 15 H+ + 92 L-Arabinose + 552 D-Galactose + 15 D-Glucuronate  (extracellular space)
   Genes: (BT_0348 or BT_0265 or BT_3675 or BT_3685) and BT_0290 and BT_3687 and ((BT_3045 and BT_3046) or (BT_0268 and BT_0269) or (BT_0272 and BT_0273) or (BT_3680 and BT_3681))
   Evidence: PMID 848954, 7251978, 16887514, 10820072, 22205877

10. alpha-dextrin endo-1,6-alpha-glucosidase/pullulanase, EC 3.2.1.41
   40 H2O + Dextran 40, 1,6-alpha-D-Glucan => 40 Maltose  (extracellular space)
   Genes: BT_1663 or BT_4689
   Evidence: PMID 848954

11. Homogalacturonan degradation (citrus HG, 100 residues)
   100 H2O + Homogalacturonan, 100 galacturonate residues. Assumed to be methylated/acetylated in every 5th residue. Citrus HG consists of 72-100 galacturonate residues and has a methylesterification degree of 22,9% (PMID: 11278866). => 20 Acetate + 100 D-Galacturonate + 20 Methanol  (extracellular space)
   Genes: (BT_4146 or BT_4149 or BT_4153 or BT_4155 or BT_4170 or BT_4183 or BT_4115 or BT_4116 or BT_4119 or BT_4123) and BT_4150 and BT_4175 and (BT_4109 or BT_4110) and ((BT_4670 and BT_4671) or (BT_4164 and BT_4165) or (BT_4113 and BT_4114) or (BT_4121 and BT_4122) or (BT_3680 and BT_3681))
   Evidence: PMID 22205877, 12913136

12. Inulin degradation, extracellular
   25 H2O + Chicory inulin, 30 monosaccharide units (29 fru, 1 glc) on average => 25 D-Fructose + Kestopentaose (4 fru, 1 glc inulin-type fructo-oligosaccharide)  (extracellular space)
   Genes: BT_1759 or BT_3082
   Evidence: PMID 19251883, 19321416, 20603004

13. Beta-2-1 fructan degradation, extracellular, EC 3.2.1.65
   4 H2O + Kestopentaose (4 fru, 1 glc inulin-type fructo-oligosaccharide) => D-Glucose + 4 D-Fructose  (extracellular space)
   Genes: BT_1759 or BT_3082
   Evidence: PMID 20603004

14. Beta-2-1 fructan degradation, extracellular, EC 3.2.1.65
   2 H2O + Kestose (2 fru, 1 glc inulin-type fructo-oligosaccharide) => D-Glucose + 2 D-Fructose  (extracellular space)
   Genes: BT_1759 or BT_3082
   Evidence: PMID 20603004

15. Beta-2-1 fructan degradation, extracellular, EC 3.2.1.65
   3 H2O + Kestotetraose (3 fru, 1 glc inulin-type fructo-oligosaccharide) => D-Glucose + 3 D-Fructose  (extracellular space)
   Genes: BT_1759 or BT_3082
   Evidence: PMID 20603004

16. Extracellular levanase, EC 3.2.1.65
   249 H2O + Levan, 1000 fructose units => 250 Levantetraose  (extracellular space)
   Genes: BT_1760 and BT_1762 and BT_1763
   Evidence: PMID 20603004

17. Extracellular levanase, EC 3.2.1.65
   H2O + Levantetraose => D-Fructose + Levantriose  (extracellular space)
   Genes: BT_1759 or BT_3082 or BT_1760
   Evidence: PMID 20603004

18. Extracellular levanase, EC 3.2.1.65
   H2O + Levantriose => D-Fructose + Levanbiose  (extracellular space)
   Genes: BT_1759 or BT_3082 or BT_1760
   Evidence: PMID 20603004

19. Extracellular levanase, EC 3.2.1.65
   H2O + Levanbiose => 2 D-Fructose  (extracellular space)
   Genes: BT_1759 or BT_3082 or BT_1760
   Evidence: PMID 20603004

20. levanbiose transport
   H2O [cytosol] + ATP(4-) [cytosol] + Levanbiose [extracellular space] => H+ [cytosol] + phosphate [cytosol] + ADP [cytosol] + Levanbiose [cytosol]
   Evidence: PMID 20603004

21. Intracellular endofructanase, EC 3.2.1.65
   H2O + Levanbiose => 2 D-Fructose  (cytosol)
   Genes: BT_1765
   Evidence: PMID 20603004

22. Laminarinase (extracellular), EC 3.2.1.6
   14 H2O + laminarin (n=30 repeat units, beta -1,3 glc) => 15 Laminaribiose  (extracellular space)
   Genes: BT_2550 or BT_2824 or BT_3683
   Evidence: PMID 879772, 9178362

23. laminaribiase (extracellular), EC 3.2.1.6
   H2O + Laminaribiose => 2 D-Glucose  (extracellular space)
   Genes: BT_2550 or BT_2824 or BT_3683
   Evidence: PMID 879772, 9178362

24. mannase, EC 3.2.1.22
   H2O + mannotriose (beta-1,4) <=> D-Galactose + Melibiose  (cytosol)
   Genes: BT_1871 or BT_2851 or BT_3065 or BT_3131 or BT_3133 or BT_3410
   Evidence: PMID 17287210

25. a-galactosidase (stachyose), EC 3.2.1.22
   H2O + Stachyose <=> D-Galactose + Raffinose  (cytosol)
   Genes: BT_1871 or BT_2851 or BT_3065 or BT_3131 or BT_3133 or BT_3410
   Evidence: PMID 19646996, 18848471, 2557798

26. Raffinose galactohydrolase, EC 3.2.1.22
   H2O + Raffinose => D-Galactose + Sucrose  (cytosol)
   Genes: BT_1871 or BT_2851 or BT_3065 or BT_3131 or BT_3133 or BT_3410
   Evidence: PMID 19646996, 18848471, 2557798

27. sucrose hydrolyzing enzyme, EC 3.2.1.26
   H2O + Sucrose => D-Glucose + D-Fructose  (cytosol)
   Genes: BT_1765
   Evidence: PMID 20603004

28. raffinose hydrolyzing enzyme, EC 3.2.1.26
   H2O + Raffinose => D-Fructose + Melibiose  (cytosol)
   Genes: BT_1765
   Evidence: PMID 20603004, 2557798

29. a-galactosidase (melibiose), EC 3.2.1.22
   H2O + Melibiose => D-Glucose + D-Galactose  (cytosol)
   Genes: BT_1871 or BT_2851 or BT_3065 or BT_3131 or BT_3133 or BT_3410
   Evidence: PMID 19646996, 18848471, 2557798

30. beta-mannosidase, mannopentaose degradation, EC 3.2.1.25
   H2O + mannopentaose => D-Mannose + mannotetraose  (extracellular space)
   Genes: BT_0458 or BT_2855 or BT_4074 or BT_2432 or BT_3599
   Evidence: PMID 17287210

31. beta-mannosidase, mannotetraose degradation, EC 3.2.1.25
   H2O + mannotetraose => D-Mannose + mannotriose (beta-1,4)  (extracellular space)
   Genes: BT_0458 or BT_2855 or BT_4074 or BT_2432 or BT_3599
   Evidence: PMID 17287210

32. beta-mannosidase, mannotriose degradation, EC 3.2.1.25
   H2O + mannotriose (beta-1,4) => D-Mannose + Mannobiose (beta-1,4)  (extracellular space)
   Genes: BT_0458 or BT_2855 or BT_4074 or BT_2432 or BT_3599
   Evidence: PMID 17287210

33. beta-mannosidase, mannobiose degradation, EC 3.2.1.25
   H2O + Mannobiose (beta-1,4) => 2 D-Mannose  (extracellular space)
   Genes: BT_0458 or BT_2855 or BT_4074 or BT_2432 or BT_3599 or BT_1769 or BT_1878 or BT_2199 or BT_3773 or BT_3784 or BT_3858 or BT_3962 or BT_3965 or BT_3990 or BT_3991 or BT_4073 or BT_4092 or BT_4093
   Evidence: PMID 17287210, 20081828

34. Maltodextrin glucosidase (maltoheptaose), EC 3.2.1.1
   H2O + Maltoheptaose => D-Glucose + Maltohexaose  (cytosol)
   Genes: BT_4690
   Evidence: PMID 848954

35. Maltodextrin glucosidase (maltohexaose), EC 3.2.1.1
   H2O + Maltohexaose => D-Glucose + Maltopentaose  (cytosol)
   Genes: BT_4690
   Evidence: PMID 848954

36. Maltodextrin glucosidase (maltopentaose), EC 3.2.1.1
   H2O + Maltopentaose => D-Glucose + Maltotetraose  (cytosol)
   Genes: BT_4690
   Evidence: PMID 848954

37. Maltodextrin glucosidase (maltotetraose), EC 3.2.1.1
   H2O + Maltotetraose => Maltotriose + D-Glucose  (cytosol)
   Genes: BT_4690
   Evidence: PMID 848954

38. Maltodextrin glucosidase (maltotriose), EC 3.2.1.1
   H2O + Maltotriose => Maltose + D-Glucose  (cytosol)
   Genes: BT_4690
   Evidence: PMID 848954

39. alpha-glucosidase, EC 3.2.1.20
   H2O + Maltose => 2 D-Glucose  (cytosol)
   Genes: BT_0132 or BT_0683 or BT_2620 or BT_3163 or BT_3169 or BT_3294 or BT_3299 or BT_3664 or BT_4581
   Evidence: PMID 10986238

40. Maltodextrin glucosidase (maltoheptaose), extracellular, EC 3.2.1.1
   H2O + Maltoheptaose => D-Glucose + Maltohexaose  (extracellular space)
   Genes: (BT_3698 and BT_3701 and BT_3702) or (BT_0773 and BT_3701 and BT_3702) or (BT_4305 and BT_3701 and BT_3702)
   Evidence: PMID 10986238, 2722747, 8955399, 18981178, 18611383

41. Maltodextrin glucosidase (maltohexaose), extracellular, EC 3.2.1.1
   H2O + Maltohexaose => D-Glucose + Maltopentaose  (extracellular space)
   Genes: (BT_3698 and BT_3701 and BT_3702) or (BT_0773 and BT_3701 and BT_3702) or (BT_4305 and BT_3701 and BT_3702)
   Evidence: PMID 10986238, 2722747, 8955399, 18981178, 18611383

42. Maltodextrin glucosidase (maltopentaose), extracellular, EC 3.2.1.1
   H2O + Maltopentaose => D-Glucose + Maltotetraose  (extracellular space)
   Genes: BT_3703 or BT_3704
   Evidence: PMID 18981178, 18611383

43. Maltodextrin glucosidase (maltotetraose), extracellular, EC 3.2.1.1
   H2O + Maltotetraose => D-Glucose + Maltotriose  (extracellular space)
   Genes: BT_3703 or BT_3704
   Evidence: PMID 18981178, 18611383

44. Oligofructose degradation by extracellular fructanase
   4 H2O + Oligofructose, polymerization average 4 units of beta-2,1-fructose per chain => 4 D-Fructose  (extracellular space)
   Genes: BT_1759 or BT_3082
   Evidence: PMID 16461642, 20603004

45. Pectic galactan (potato) degradation, extracellular
   99 H2O + Pectic galactan (potato), gal: arab-L: rmn: galur = 78: 9: 4: 9 (www.megazyme.com). Assumed to consist of 100 sugars per macromolecule (I could not find information). => 2 Acetate + 9 L-Arabinose + 78 D-Galactose + 4 L-Rhamnose + 9 D-Galacturonate + 2 Methanol  (extracellular space)
   Genes: (BT_0348 or BT_0360 or BT_0367 or BT_0368 or BT_0369) and (BT_4667 or BT_4668 or BT_4152) and (BT_4146 or BT_4149 or BT_4153 or BT_4155 or BT_4160 or BT_4170 or BT_4183 or BT_4115 or BT_4116 or BT_4119 or BT_4123) and (BT_4150 or BT_4173) and BT_4175 and (BT_4109 or BT_4110) and ((BT_0361 and BT_0362) or (BT_0363 and BT_0364) or (BT_4670 and BT_4671) or (BT_4164 and BT_4165) or (BT_4113 and BT_4114) or (BT_4121 and BT_4122))
   Evidence: PMID 22205877

46. Pectin degradation by extracellular pectate lyase and pectinesterase, gut microbiota specific
   390 H+ + pectins => 195 Methanol + 195 4-(4-Deoxy-alpha-D-gluc-4-enuronosyl)-D-galacturonate, Unsaturated digalacturonate  (extracellular space)
   Genes: (BT_4115 or BT_4116) and BT_4110
   Evidence: PMID 3968032

47. Oligogalacturonate lyase (extracellular), EC 4.2.2.6
   4-(4-Deoxy-alpha-D-gluc-4-enuronosyl)-D-galacturonate, Unsaturated digalacturonate => 2 4-Deoxy-L-threo-5-hexosulose uronate  (extracellular space)
   Genes: BT_4115 or BT_4116
   Evidence: PMID 3968032

48. Pectin degradation by extracellular endopolygalacturonase and pectinesterase, gut microbiota specific
   390 H2O + pectins => 390 D-Galacturonate + 195 Methanol  (extracellular space)
   Genes: (BT_1018 or BT_2378 or BT_4123 or BT_4155 or BT_4187) and BT_4110
   Evidence: PMID 3968032

49. pullulane hydrolysis by alpha-1,6 pullulanase and alpha-amylase
   399 H2O + pullulan (n=1200 repeat units, alpha-1,4 and alph-1,6 bounds) => 400 Maltotriose  (extracellular space)
   Genes: (BT_3698 and BT_3701 and BT_3702) or (BT_3701 and BT_3702 and BT_4689) or (BT_1663 and BT_3701 and BT_3702)
   Evidence: PMID 10986238, 2722747, 8955399, 18981178, 18611383

50. Rhamnogalacturonan I degradation, extracellular
   979 H2O + Potato rhamnogalacturonan I, MW assumed ~200000, 62 galur, 20 rmn, 12 gal, 3 arab-L, 1 xyl-D (www.megazyme.com, PMID: 16661590) => 30 L-Arabinose + 120 D-Galactose + 200 L-Rhamnose + 620 D-Galacturonate + 10 D-Xylose  (extracellular space)
   Genes: BT_1021 and BT_3662 and (BT_4152 or BT_0983 or BT_0992 or BT_0993 or BT_0996) and (BT_1001 or BT_1013 or BT_1019) and (BT_4146 or BT_4149 or BT_4153 or BT_4155 or BT_4183 or BT_4115 or BT_4116 or BT_1011 or BT_1018) and (BT_4150 or BT_4173) and BT_4175 and (BT_4109 or BT_4110) and ((BT_4670 and BT_4671) or (BT_4164 and BT_4165) or (BT_4113 and BT_4114) or (BT_1028 and BT_1029) or (BT_1683 and BT_1683) or (BT_3670 and BT_3671))
   Evidence: PMID 22205877

51. Rhamnogalacturonan II degradation, extracellular
   52 H2O + Wine rhamnogalacturonan II, MW ~ 5-10 kDa, 37% galur, 16% rmn, 3% fuc-L, 11% arab-L, 6% gal, 5% glcur, 4% 2omfuc, 3% 2omxyl, 6% apio-D, 2% acerA, 4% kdo, 3% 3ddlhept, 53 sugars in total (http://www.ccrc.uga.edu/~mao/rg2/intro.htm, doi:10.1155/2011/964521) => 2 L-Fucose + 6 L-Arabinose + 3 D-Galactose + 8 L-Rhamnose + 19 D-Galacturonate + 3 D-Glucuronate + 2 2-o-methylfucose (rare sugar in rhamnogalacturonan II) + 2 2-O-methylxylose (rare sugar in rhamnogalacturonan II) + 2 3-deoxy-d-lyxo-heptulosaric acid (rare sugar in rhamnogalacturonan II) + Aceric acid (3-C-carboxy-5-deoxy-l-xylose) (rare sugar in rhamnogalacturonan II) + 3 D-Apiose (rare sugar in rhamnogalacturonan II) + 2 3-Deoxy-D-manno-2-octulosonate  (extracellular space)
   Genes: (BT_1021 or BT_0348) and (BT_3662 or BT_3663) and BT_1011 and BT_3664 and BT_3665 and (BT_4152 or BT_0983 or BT_0992 or BT_0993 or BT_0996) and (BT_1001 or BT_1013 or BT_1019) and (BT_4146 or BT_4149 or BT_4153 or BT_4155 or BT_4183 or BT_4115 or BT_4116 or BT_1018) and (BT_4150 or BT_4173) and BT_4175 and (BT_4109 or BT_4110) and ((BT_4670 and BT_4671) or (BT_4164 and BT_4165) or (BT_4113 and BT_4114) or (BT_1028 and BT_1029) or (BT_1683 and BT_1683) or (BT_3670 and BT_3671) or (BT_1024 and BT_1025))
   Evidence: PMID 22205877

Genes: BT_3698, BT_3701, BT_3702, BT_0773, BT_4305, BT_0348, BT_3096, BT_3657, BT_0360, BT_0367, BT_0368, BT_0369, BT_4152, BT_4667, BT_4668, BT_4153, BT_4170, BT_4175, BT_4176, BT_0361, BT_0362, BT_4164, BT_4165, BT_0363, BT_0364, BT_4670, BT_4671, BT_3680, BT_3681, BT_0265, BT_3675, BT_3685, BT_0290, BT_3687, BT_3045, BT_3046, BT_0268, BT_0269, BT_0272, BT_0273, BT_1663, BT_4689, BT_1765, BT_1871, BT_2851, BT_3065, BT_3131, BT_3133, BT_3410, BT_4146, BT_4149, BT_4155, BT_4183, BT_4115, BT_4116, BT_4119, BT_4123, BT_4150, BT_4109, BT_4110, BT_4113, BT_4114, BT_4121, BT_4122, BT_1759, BT_3082, BT_1760, BT_1762, BT_1763, BT_2550, BT_2824, BT_3683, BT_0132, BT_0683, BT_2620, BT_3163, BT_3169, BT_3294, BT_3299, BT_3664, BT_4581, BT_3704, BT_3703, BT_0458, BT_2855, BT_4074, BT_2432, BT_3599, BT_1769, BT_1878, BT_2199, BT_3773, BT_3784, BT_3858, BT_3962, BT_3965, BT_3990, BT_3991, BT_4073, BT_4092, BT_4093, BT_4690, BT_4160, BT_4173, BT_1018, BT_2378, BT_4187, BT_1021, BT_3662, BT_0983, BT_0992, BT_0993, BT_0996, BT_1001, BT_1013, BT_1019, BT_1011, BT_1028, BT_1029, BT_1683, BT_3670, BT_3671, BT_3663, BT_3665, BT_1024, BT_1025

Subsystem: Plant Polysaccharide Degradation